SRR9205702.asm1 (Gibbons-Lab/2021_microbiome_course_data): Glyoxylate and dicarboxylate metabolism
Organism: an organism or community that the file does not name
4 reactions and 4 genes.
The model file names no subsystems; reactions are grouped by the subsystem or pathway that their identifiers have in BiGG, VMH, KEGG or MetaCyc, so a group may be only a fragment of its pathway.

1. 2-dehydro-3-deoxy-phosphogluconate aldolase, EC 4.1.3.16, 4.1.3.42
   4 Hydroxy 2 oxoglutarate <-> Glyoxylate + Pyruvate  (cytosol)
   Genes: k141_31_101 and k141_31_39

2. Glyoxylate oxidase
   Glyoxylate + H2O + NAD+ -> 2 H+ + NADH + Oxalate  (cytosol)
   Genes: k141_71_29

3. Glycolate oxidase, EC 1.1.3.15
   Glycolate + O2 -> Glyoxylate + Hydrogen peroxide  (cytosol)

4. (3R)-3-Hydroxybutanoyl-CoA hydro-lyase, EC 4.2.1.55
   (R)-3-Hydroxybutyryl-CoA <-> Crotonoyl-CoA + H2O  (cytosol)
   Genes: k141_23_33